One subsystem of Roseobacter-litoralis-strain-B14 (27410/27410-2020-group-project-group11_-roseobacter), a genome-scale metabolic model of Roseobacter litoralis: 28 reactions and 24 genes.
The model file names no subsystems; reactions are grouped by the subsystem or pathway that their identifiers have in BiGG, VMH, KEGG or MetaCyc, so a group may be only a fragment of its pathway.

reaction | equation | compartment | EC | gene rule | PMID
Acetaldehyde reversible transport | Acetaldehyde [extracellular space] ⇌ Acetaldehyde [cytosol] | several | - | none (spontaneous) | -
N-acetyl-D-mannosamine transport via PTS | Phosphoenolpyruvate [cytosol] + N-Acetyl-D-mannosamine [extracellular space] → N-Acetyl-D-mannosamine 6-phosphate [cytosol] + Pyruvate [cytosol] | several | - | WP_187432318.1 | -
L alanine reversible transport via proton symport | L-Alanine [extracellular space] + H+ [extracellular space] ⇌ L-Alanine [cytosol] + H+ [cytosol] | several | - | WP_187430976.1 | -
Alanine-Sodium symporter | L-Alanine [extracellular space] + Sodium [extracellular space] → L-Alanine [cytosol] + Sodium [cytosol] | several | - | WP_187430976.1 | -
Benzoate transport (diffusion) | Benzoate [extracellular space] ⇌ Benzoate [cytosol] | several | - | none (spontaneous) | -
Choline transport via proton symport | Choline [extracellular space] + H+ [extracellular space] ⇌ Choline [cytosol] + H+ [cytosol] | several | - | WP_187429733.1 | -
CO2 transporter via diffusion | CO2 [extracellular space] ⇌ CO2 [cytosol] | several | - | none (spontaneous) | -
CO transporter via diffusion | Carbon monoxide [cytosol] ⇌ Carbon monoxide [extracellular space] | several | - | - | -
D lactate transport via proton symport | H+ [extracellular space] + D-Lactate [extracellular space] ⇌ H+ [cytosol] + D-Lactate [cytosol] | several | - | WP_187431500.1 | -
Deoxyribose transport via ABC system | ATP [cytosol] + H2O [cytosol] + Deoxyribose [extracellular space] → ADP [cytosol] + H+ [cytosol] + Phosphate [cytosol] + Deoxyribose [cytosol] | several | - | WP_187431205.1 and WP_187431207.1 and WP_187432245.1 | -
Ethanolamine transport via diffusion  extracellular | Ethanolamine [extracellular space] ⇌ Ethanolamine [cytosol] | several | - | - | -
Fructose transport via PEP:Pyr PTS (f6p generating) | Phosphoenolpyruvate [cytosol] + D-Fructose [extracellular space] → D-Fructose 6-phosphate [cytosol] + Pyruvate [cytosol] | several | - | WP_187432318.1 | -
L-fucose transport via proton symport | L-Fucose [extracellular space] + H+ [extracellular space] ⇌ L-Fucose [cytosol] + H+ [cytosol] | several | - | - | -
Glycolate transport via proton symport, reversible | Glycolate [extracellular space] + H+ [extracellular space] ⇌ Glycolate [cytosol] + H+ [cytosol] | several | - | WP_187431500.1 | -
Glycine reversible transport via proton symport | Glycine [extracellular space] + H+ [extracellular space] ⇌ Glycine [cytosol] + H+ [cytosol] | several | - | WP_187430976.1 | -
H2O transport via diffusion | H2O [extracellular space] ⇌ H2O [cytosol] | several | - | WP_187428977.1 (can also be spontaneous) | -
H2St | Hydrogen sulfide [extracellular space] ⇌ Hydrogen sulfide [cytosol] | several | - | none (spontaneous) | -
Potassium reversible transport  via proton symport | H+ [extracellular space] + Potassium [extracellular space] → H+ [cytosol] + Potassium [cytosol] | several | - | WP_187430900.1 or WP_187431185.1 or WP_187431866.1 or WP_187432050.1 or (WP_187432050.1 and WP_187432051.1) | -
L lactate reversible transport via proton symport | H+ [extracellular space] + L-Lactate [extracellular space] ⇌ H+ [cytosol] + L-Lactate [cytosol] | several | - | WP_187431500.1 | -
Maltopentaose transport via ABC system | ATP [cytosol] + H2O [cytosol] + Maltopentaose [extracellular space] → ADP [cytosol] + H+ [cytosol] + Maltopentaose [cytosol] + Phosphate [cytosol] | several | - | WP_187432218.1 | -
Maltotetraose transport via ABC system | ATP [cytosol] + H2O [cytosol] + Maltotetraose [extracellular space] → ADP [cytosol] + H+ [cytosol] + Maltotetraose [cytosol] + Phosphate [cytosol] | several | 3.6.3 | WP_187428567.1 or WP_187432218.1 | -
Sodium proton antiporter  HNA is 11 | Sodium [cytosol] + H+ [extracellular space] → H+ [cytosol] + Sodium [extracellular space] | several | - | WP_187428398.1 or WP_187428399.1 or WP_187428400.1 or WP_187428401.1 or WP_187428402.1 or WP_187428403.1 or (WP_187428398.1 and WP_187428403.1) or (WP_187428398.1 and WP_187428399.1 and WP_187428403.1) or (WP_187428398.1 and WP_187428401.1 and WP_187428403.1) or (WP_187428398.1 and WP_187428402.1 and WP_187428403.1) or (WP_187428398.1 and WP_187428399.1 and WP_187428401.1 and WP_187428403.1) or (WP_187428398.1 and WP_187428399.1 and WP_187428402.1 and WP_187428403.1) or (WP_187428398.1 and WP_187428401.1 and WP_187428402.1 and WP_187428403.1) or (WP_187428398.1 and WP_187428399.1 and WP_187428401.1 and WP_187428402.1 and WP_187428403.1) | -
Ammonia reversible transport | Ammonium [extracellular space] ⇌ Ammonium [cytosol] | several | - | WP_187430835.1 (can also be spontaneous) | -
NMN transport via NMN glycohydrolase | H2O [cytosol] + NMN [extracellular space] → H+ [cytosol] + Nicotinamide [cytosol] + Alpha-D-Ribose 5-phosphate [cytosol] | several | 3.2.2.14 | - | -
NO transport (diffusion) | Nitric oxide [extracellular space] ⇌ Nitric oxide [cytosol] | several | - | - | -
O2 transport  diffusion | O2 [extracellular space] ⇌ O2 [cytosol] | several | - | none (spontaneous) | -
SO4t4 2 | 2 Sodium [extracellular space] + Sulfate [extracellular space] → 2 Sodium [cytosol] + Sulfate [cytosol] | several | - | WP_187430919.1 | -
Spermidine transport out via proton antiport | Spermidine [cytosol] + H+ [extracellular space] → H+ [cytosol] + Spermidine [extracellular space] | several | - | WP_187429435.1 | -

Subsystem: Transport, extracellular